Starch and sucrose metabolism in Bacillus thuringiensis serovar chinensis CT-43
Subsystem of Path2Models BMID000000141031, a genome-scale metabolic model of Bacillus thuringiensis serovar chinensis CT-43. It holds 23 reactions and 22 genes.
The model assigns no subsystems; reactions are grouped by the KEGG pathway of their KEGG reaction, so a group may be only a fragment of its pathway. Arrows are two-way because the pipeline did not curate directions.

1. alpha-D-Glucose 6-phosphate ketol-isomerase (MNXR35757_i), EC 5.3.1.9
   beta-D-fructofuranose 6-phosphate(2-) <=> alpha-D-glucose 6-phosphate(2-)  (intracellular)
   Genes: CT43_CH4901
   KEGG R02740

2. alpha-D-Glucose 1-phosphate 1,6-phosphomutase (MNXR34277_i), EC 5.4.2.10, 5.4.2.2, 5.4.2.5, 5.4.2.6, 5.4.2.8
   alpha-D-glucose 6-phosphate(2-) <=> alpha-D-glucose 1-phosphate(2-)  (intracellular)
   Genes: CT43_CH4922
   KEGG R00959

3. UTP:alpha-D-glucose-1-phosphate uridylyltransferase (MNXR37123_i), EC 2.7.7.9
   H(+) + diphosphate(3-) + UDP-D-glucose(2-) <=> H(+) + UTP (3-) + alpha-D-glucose 1-phosphate(2-)  (intracellular)
   Genes: CT43_CH4921 or CT43_CH5313
   KEGG R00289

4. CTP:alpha-D-glucose-1-phosphate cytidylyltransferase (MNXR33817_i), EC 2.7.7.33
   H(+) + diphosphate(3-) + CDP-D-glucose(2-) <=> H(+) + CTP(3-) + alpha-D-glucose 1-phosphate(2-)  (intracellular)
   Genes: CT43_CH3288
   KEGG R00956

5. ATP:alpha-D-glucose-1-phosphate adenylyltransferase (MNXR33815_i), EC 2.7.7.27
   H(+) + ATP + alpha-D-glucose 1-phosphate(2-) <=> diphosphate(3-) + ADP-D-glucose  (intracellular)
   Genes: CT43_CH4891 or CT43_CH4892
   KEGG R00948

6. ADP-glucose:1,4-alpha-D-glucan 4-alpha-D-glucosyltransferase (MNXR59368_i), EC 2.4.1.21
   linear maltodextrin + ADP <=> ADP-D-glucose + linear maltodextrin  (intracellular)
   Genes: CT43_CH4890
   KEGG R02421, R06049

7. 1,4-alpha-D-Glucan:1,4-alpha-D-glucan 6-alpha-D-(1,4-alpha-D-glucano)-transferase (MNXR59322_i), EC 2.4.1.18
   linear maltodextrin <=> starch  (intracellular)
   Genes: CT43_CH4893
   KEGG R02110, R06186

8. 1,4-alpha-D-Glucan glucanohydrolase (MNXR14946_i), EC 3.2.1.1
   starch <=> starch + H2O  (intracellular)
   Genes: CT43_CH3417
   KEGG R02108, R06209

9. 1,4-alpha-D-Glucan:orthophosphate alpha-D-glucosyltransferase (MNXR59323_i), EC 2.4.1.1
   linear maltodextrin + alpha-D-glucose 1-phosphate(2-) <=> starch + phosphate  (intracellular)
   Genes: CT43_CH4889
   KEGG R02111, R06185

10. 1,4-alpha-D-Glucan glucohydrolase (MNXR14893_i), EC 3.2.1.10, 3.2.1.3
   starch + H2O <=> starch + alpha-D-glucose  (intracellular)
   Genes: CT43_CH4022
   KEGG R01790, R01791

11. ATP:alpha-D-glucose 6-phosphotransferase (MNXR14890_i), EC 2.7.1.1, 2.7.1.2
   H(+) + alpha-D-glucose 6-phosphate(2-) + ADP <=> ATP + alpha-D-glucose  (intracellular)
   Genes: CT43_CH4279
   KEGG R01786

12. sucrose alpha-glucohydrolase (MNXR11052_i), EC 3.2.1.20, 3.2.1.21, 3.2.1.22, 3.2.1.26, 3.2.1.48
   sucrose + H2O <=> beta-D-fructofuranose + alpha-D-glucose  (intracellular)
   Genes: CT43_CH0357 or CT43_CH0728
   KEGG R00802, R06088

13. maltose glucohydrolase (MNXR14508_i), EC 3.2.1.20
   maltose + H2O <=> 2 alpha-D-glucose  (intracellular)
   Genes: CT43_CH0357
   KEGG R00028, R06084

14. Isomaltose 6-alpha-D-glucanohydrolase (MNXR58100_i), EC 3.2.1.10, 3.2.1.21
   H2O + isomaltose <=> D-glucopyranose + alpha-D-glucose  (intracellular)
   Genes: CT43_CH4022
   KEGG R01718

15. alpha-D-Glucose 6-phosphate phosphohydrolase (MNXR14892_i), EC 3.1.3.9
   H2O + alpha-D-glucose 6-phosphate(2-) <=> phosphate + alpha-D-glucose  (intracellular)
   Genes: CT43_CH4279
   KEGG R01788

16. alpha,alpha-Trehalose-6-phosphate phosphoglucohydrolase (MNXR55962_i), EC 3.2.1.122, 3.2.1.93
   H2O + alpha,alpha-trehalose 6-phosphate(2-) <=> D-glucopyranose + beta-D-glucose 6-phosphate(2-)  (intracellular)
   Genes: CT43_CH0552
   KEGG R00837, R06113

17. 1,4-alpha-D-Glucan:1,4-alpha-D-glucan 4-alpha-D-glycosyltransferase (MNXR59801_i), EC 2.4.1.25
   maltose <=> D-glucopyranose + linear maltodextrin  (intracellular)
   Genes: CT43_CH0357
   KEGG R05196, R06069

18. ATP:D-fructose 6-phosphotransferase (MNXR35952_i), EC 2.7.1.1, 2.7.1.4
   H(+) + ADP + beta-D-fructofuranose 6-phosphate(2-) <=> beta-D-fructofuranose + ATP  (intracellular)
   Genes: CT43_CH0727
   KEGG R00760, R00867

19. Sucrose 6-phosphate fructohydrolase (MNXR57585_i), EC 3.2.1.26, 3.2.1.-
   H2O + Sucrose 6-phosphate <=> beta-D-fructofuranose + alpha-D-glucose 6-phosphate(2-)  (intracellular)
   Genes: CT43_CH0728
   KEGG R03921

20. R02780 (MNXR15148_i), EC 2.7.1.69
   2 H(+) + alpha,alpha-trehalose 6-phosphate(2-) + Protein histidine <=> alpha,alpha-trehalose + Protein N(pi)-phospho-L-histidine  (intracellular)
   Genes: CT43_CH0551 or CT43_CH5360
   KEGG R02780, R06229

21. Protein-N(pai)-phosphohistidine:sugar N(pai)-phosphotransferase (MNXR15560_i), EC 2.7.1.69
   2 H(+) + maltose 6'-phosphate(2-) + Protein histidine <=> maltose + Protein N(pi)-phospho-L-histidine  (intracellular)
   Genes: CT43_CH5360
   KEGG R04111, R06236

22. UDP-glucose:NAD+ 6-oxidoreductase (MNXR24865_i), EC 1.1.1.22
   H2O + UDP-D-glucose(2-) + 2 NAD(+) <=> 3 H(+) + 2 NADH(2-) + UDP-alpha-D-glucuronate(3-)  (intracellular)
   Genes: CT43_CH5228 or CT43_P127041
   KEGG R00286

23. UDP-glucose:glycogen 4-alpha-D-glucosyltransferase (MNXR59419_i), EC 2.4.1.12
   UDP + Cellulose <=> UDP-D-glucose(2-) + Cellulose  (intracellular)
   Genes: CT43_CH1605
   KEGG R02889, R06023

Genes: CT43_CH4901, CT43_CH4922, CT43_CH4279, CT43_CH4921, CT43_CH5313, CT43_CH5228, CT43_P127041, CT43_CH0727, CT43_CH0728, CT43_CH0357, CT43_CH1605, CT43_CH3288, CT43_CH4891, CT43_CH4892, CT43_CH4893, CT43_CH0552, CT43_CH3417, CT43_CH4889, CT43_CH4890, CT43_CH4022, CT43_CH0551, CT43_CH5360